BPE_RA11 (Devlin-Moyer/macaw): heme b biosynthesis II (anaerobic)
Organism: an organism or community that the file does not name
3 reactions and 3 genes.

reaction | equation | compartment | EC | gene rule | PMID
PROTOHEMEFERROCHELAT-RXN: ferrochelatase;protoporphyrin ferrochelatase;deferrochelatase | ferroheme b + 2 H+ <=> Fe2+ + protoporphyrin IX | system | 4.99.1.1 | BP2503 | -
UROGENDECARBOX-RXN: uroporphyrinogen decarboxylase;uroporphyrinogen-III decarboxylase;uroporphyrinogen III decarboxylase | 4 H+ + uroporphyrinogen-III => 4 CO2 + coproporphyrinogen III | system | 4.1.1.37 | BP3291 | -
HEMN-RXN: coproporphyrinogen III dehydrogenase;coproporphyrinogen dehydrogenase | coproporphyrinogen III + 2 S-adenosyl-L-methionine => 2 CO2 + 2 5'-deoxyadenosine + 2 L-methionine + protoporphyrinogen IX | system | 1.3.98.3 | BP1595 | -

Genes: BP2503, BP3291, BP1595